Path2Models BMID000000141865: Benzoate degradation
Organism: Hahella chejuensis (strain KCTC 2396)
14 reactions and 23 genes.
The model assigns no subsystems; reactions are grouped by the KEGG pathway of their KEGG reaction, so a group may be only a fragment of its pathway. Arrows are two-way because the pipeline did not curate directions.

reaction | equation | compartment | EC | gene rule | PMID
MNXR1863_i: (S)-3-Hydroxybutanoyl-CoA hydro-lyase | H2O + crotonoyl-CoA(4-) <=> (S)-3-hydroxybutanoyl-CoA(4-) | intracellular | 4.2.1.-, 4.2.1.116, 4.2.1.17, 4.2.1.55 | HCH_01573 or HCH_02185 or HCH_03409 or HCH_04756 or HCH_05047 or MetaCyc_GHAL_618_MONOMER or MetaCyc_GHAL_2407_MONOMER or MetaCyc_GHAL_3777_MONOMER or MetaCyc_GHAL_4861_MONOMER or MetaCyc_GHAL_5543_MONOMER | -
MNXR5688_i: (S)-3-Hydroxybutanoyl-CoA:NADP+ oxidoreductase | H(+) + acetoacetyl-CoA(4-) + NADPH <=> (S)-3-hydroxybutanoyl-CoA(4-) + NADP(+) | intracellular | 1.1.1.157, 1.1.1.35 | HCH_03438 or HCH_02185 or HCH_03409 or HCH_04756 | -
MNXR341_i: Acetyl-CoA:acetyl-CoA C-acetyltransferase | CoA + acetoacetyl-CoA(4-) <=> 2 acetyl-CoA(4-) | intracellular | 2.3.1.16, 2.3.1.9 | HCH_01365 or HCH_02186 or HCH_03408 or HCH_05299 | -
MNXR209_i: Succinyl-CoA:acetyl-CoA C-acyltransferase | CoA + 3-oxoadipyl-CoA(5-) <=> acetyl-CoA(4-) + succinyl-CoA(5-) | intracellular | 2.3.1.-, 2.3.1.16, 2.3.1.174 | HCH_04754 | -
MNXR353_i: acetaldehyde:NAD+ oxidoreductase (CoA-acetylating) | H(+) + NADH(2-) + acetyl-CoA(4-) <=> CoA + acetaldehyde + NAD(+) | intracellular | 1.2.1.10 | - | -
MNXR2997_i: 4-hydroxy-2-oxopentanoate pyruvate-lyase (acetaldehyde-forming) | pyruvate + acetaldehyde <=> 4-hydroxy-2-oxopentanoate | intracellular | 4.1.3.39 | MetaCyc_GHAL_6488_MONOMER | -
MNXR3976_i: R02601 | H2O + 2-Hydroxy-2,4-pentadienoate <=> 4-hydroxy-2-oxopentanoate | intracellular | 4.2.1.-, 4.2.1.80 | MetaCyc_GHAL_919_MONOMER or MetaCyc_GHAL_1586_MONOMER | -
MNXR55632_i: 2-Hydroxymuconate semialdehyde:NAD+ 6-oxidoreductase | 2-Hydroxymuconate semialdehyde + H2O + NAD(+) <=> H(+) + NADH(2-) + (3E)-2-oxohex-3-enedioate | intracellular | 1.2.1.-, 1.2.1.32, 1.2.1.85 | MetaCyc_GHAL_821_MONOMER | -
MNXR59574_i: R03966 | (3E)-2-oxohex-3-enedioate <=> (3E)-2-oxohex-3-enedioate | intracellular | 5.3.2.-, 5.3.2.6 | HCH_01674 or HCH_04861 | -
MNXR59375_i: 4-Oxalocrotonate carboxy-lyase | H(+) + (3E)-2-oxohex-3-enedioate <=> CO(2) + 2-Hydroxy-2,4-pentadienoate | intracellular | 4.1.1.77 | - | -
MNXR228_i: 4-Carboxymuconolactone carboxy-lyase | H(+) + 2-(carboxylatomethyl)-5-oxo-2,5-dihydro-2-furoate(2-) <=> CO(2) + 5-oxo-4,5-dihydro-2-furylacetate | intracellular | 4.1.1.44 | - | -
MNXR4008_i: 4-carboxymethylbut-3-en-4-olide enol-lactonohydrolase | H2O + 5-oxo-4,5-dihydro-2-furylacetate <=> H(+) + 3-oxoadipate | intracellular | 3.1.1.24 | - | -
MNXR4119_i: Protocatechuate:oxygen 3,4-oxidoreductase (decyclizing) | 2 H(+) + 3-carboxy-cis,cis-muconate(3-) <=> 3,4-dihydroxybenzoate + dioxygen | intracellular | 1.13.11.3 | MetaCyc_GHAL_171_MONOMER | -
MNXR3655_i: 2-Carboxy-2,5-dihydro-5-oxofuran-2-acetate lyase (decyclizing) | H(+) + 3-carboxy-cis,cis-muconate(3-) <=> 2-(carboxylatomethyl)-5-oxo-2,5-dihydro-2-furoate(2-) | intracellular | 5.5.1.2 | - | -

Genes: HCH_01573, HCH_02185, HCH_03409, HCH_04756, HCH_05047, MetaCyc_GHAL_618_MONOMER, MetaCyc_GHAL_2407_MONOMER, MetaCyc_GHAL_3777_MONOMER, MetaCyc_GHAL_4861_MONOMER, MetaCyc_GHAL_5543_MONOMER, HCH_01365, HCH_02186, HCH_03408, HCH_05299, HCH_03438, HCH_04754, HCH_01674, HCH_04861, MetaCyc_GHAL_919_MONOMER, MetaCyc_GHAL_1586_MONOMER, MetaCyc_GHAL_821_MONOMER, MetaCyc_GHAL_171_MONOMER, MetaCyc_GHAL_6488_MONOMER